One subsystem of Generated from BioCyc Pathway/Genome Database (bernardnguyen/RetSynth), a genome-scale metabolic model of an organism or community that the file does not name: 9 reactions and 1 gene.

- alpha-maltose + phosphate <=> beta-D-glucopyranose 1-phosphate + alpha-D-glucopyranose in the CCO-CYTOSOL. MALTOSE-PHOSPHORYLASE-RXN-ALPHA-MALTOSE/Pi//CPD-448/ALPHA-GLUCOSE.40. (EC 2.4.1.8), encoded by () or (G-9919) or ().
- beta-maltose + phosphate <=> beta-D-glucopyranose 1-phosphate + alpha-D-glucopyranose in the CCO-CYTOSOL. MALTOSE-PHOSPHORYLASE-RXN-CPD-15717/Pi//CPD-448/ALPHA-GLUCOSE.36. (EC 2.4.1.8), encoded by () or (G-9919) or ().
- maltose + phosphate <=> beta-D-glucopyranose 1-phosphate + alpha-D-glucopyranose in the CCO-CYTOSOL. MALTOSE-PHOSPHORYLASE-RXN-MALTOSE/Pi//CPD-448/ALPHA-GLUCOSE.34. (EC 2.4.1.8), encoded by () or (G-9919) or ().
- alpha-maltose + phosphate <=> beta-D-glucopyranose 1-phosphate + beta-D-glucopyranose in the CCO-CYTOSOL. MALTOSE-PHOSPHORYLASE-RXN-ALPHA-MALTOSE/Pi//CPD-448/GLC.30. (EC 2.4.1.8), encoded by () or (G-9919) or ().
- alpha-maltose + phosphate <=> beta-D-glucopyranose 1-phosphate + D-glucopyranose in the CCO-CYTOSOL. MALTOSE-PHOSPHORYLASE-RXN-ALPHA-MALTOSE/Pi//CPD-448/Glucopyranose.40. (EC 2.4.1.8), encoded by () or (G-9919) or ().
- beta-maltose + phosphate <=> beta-D-glucopyranose 1-phosphate + beta-D-glucopyranose in the CCO-CYTOSOL. MALTOSE-PHOSPHORYLASE-RXN-CPD-15717/Pi//CPD-448/GLC.26. (EC 2.4.1.8), encoded by () or (G-9919) or ().
- beta-maltose + phosphate <=> beta-D-glucopyranose 1-phosphate + D-glucopyranose in the CCO-CYTOSOL. MALTOSE-PHOSPHORYLASE-RXN-CPD-15717/Pi//CPD-448/Glucopyranose.36. (EC 2.4.1.8), encoded by () or (G-9919) or ().
- maltose + phosphate <=> beta-D-glucopyranose 1-phosphate + beta-D-glucopyranose in the CCO-CYTOSOL. MALTOSE-PHOSPHORYLASE-RXN-MALTOSE/Pi//CPD-448/GLC.24. (EC 2.4.1.8), encoded by () or (G-9919) or ().
- phosphate + maltose <=> beta-D-glucopyranose 1-phosphate + D-glucopyranose in the CCO-CYTOSOL. Maltose:orthophosphate 1-beta-D-glucosyltransferase (EC 2.4.1.8), encoded by () or (G-9919) or ().

Subsystem: maltose degradation